Cyanoamino acid metabolism - Endozoicomonas sp. GU-1
KEGG pathway eng00460
Organism: Endozoicomonas sp. GU-1 (Prokaryotes > Bacteria > other Gammaproteobacteria > Endozoicomonas)
Genes are placed on KEGG's reference pathway by orthology. The organism may not use every step.
Only part of this genome's gene assignments is listed here.
Class: Metabolism > Metabolism of other amino acids

## Reactions
L-Asparagine => L-Aspartate. L-Asparagine + H2O <=> L-Aspartate + Ammonia (R00485, EC 3.5.1.1). Catalysed by L-asparaginase: O2T12_11060.
3-Cyano-L-alanine => gamma-Glutamyl-beta-cyanoalanine. 3-Cyano-L-alanine + L-Glutamate <=> gamma-Glutamyl-beta-cyanoalanine + H2O (R03970, EC 2.3.2.2). Catalysed by gamma-glutamyltranspeptidase / glutathione hydrolase: ggt (O2T12_19565).
3-Aminopropiononitrile => gamma-Glutamyl-beta-aminopropiononitrile. 3-Aminopropiononitrile + L-Glutamate <=> gamma-Glutamyl-beta-aminopropiononitrile + H2O (R03971, EC 2.3.2.2). Catalysed by gamma-glutamyltranspeptidase / glutathione hydrolase: ggt.
Glycine <=> L-Serine. 5,10-Methylenetetrahydrofolate + Glycine + H2O <=> Tetrahydrofolate + L-Serine (R00945, EC 2.1.2.1). Catalysed by glycine hydroxymethyltransferase: O2T12_06925.
